# De Novo Triacylglycerol Biosynthesis TG(20:3(5Z,8Z,11Z)/16:0/20:4(8Z,11Z,14Z,17Z)) (SMP0155640, PW157309)

Organism: Bos taurus
Category: Metabolite Pathway / Metabolic
Propagated by homology from SMP0023035

## Reactions among these elements
1. PA(20:3(5Z,8Z,11Z)/16:0) + Water => DG(20:3(5Z,8Z,11Z)/16:0/0:0) + Phosphate; enzyme: Phosphatidate phosphatase
2. DG(20:3(5Z,8Z,11Z)/16:0/0:0) + Eicosatetraenoyl-CoA => TG(20:3(5Z,8Z,11Z)/16:0/20:4(8Z,11Z,14Z,17Z)) + Coenzyme A; enzyme: Diacylglycerol O-acyltransferase
3. Dihydroxyacetone phosphate + NADH => Glycerol 3-phosphate + NAD; enzyme: Glycerol-3-phosphate dehydrogenase [NAD(+)], cytoplasmic (GPD1)
4. Meadoyl-CoA + Glycerol 3-phosphate => Coenzyme A + LysoPA(20:3(5Z,8Z,11Z)/0:0); enzyme: Glycerol-3-phosphate acyltransferase (GNPAT)

## Proteins
Glycerol-3-phosphate dehydrogenase [NAD(+)], cytoplasmic (GPD1, Q5EA88)

## Metabolites
Coenzyme A; DG(20:3(5Z,8Z,11Z)/16:0/0:0); Dihydroxyacetone phosphate; Eicosatetraenoyl-CoA; Glycerol 3-phosphate; Hydrogen Ion; LysoPA(20:3(5Z,8Z,11Z)/0:0); Meadoyl-CoA; NAD; NADH; PA(20:3(5Z,8Z,11Z)/16:0); Phosphate; TG(20:3(5Z,8Z,11Z)/16:0/20:4(8Z,11Z,14Z,17Z)); Water

## Description
A triglyceride (TG, triacylglycerol, TAG, or triacylglyceride) is an ester derived from glycerol and three fatty acids. Triglycerides are the main constituents of body fat in humans and other animals, as well as vegetable fat. They are also present in the blood to enable the bidirectional transference of adipose fat and blood glucose from the liver, and are a major component of human skin oils. (Wikipedia) De novo biosynthesis of triglycerides is also known as the phosphatidic acid pathway, and it is mainly associated with the liver and adipose tissue. All membrane-localized enzymes are coloured dark green in the image. First, dihydroxyacetone phosphate (or glycerone phosphate) from glycolysis is used by the cytosolic enzyme glycerol-3-phosphate dehydrogenase [NAD(+)] to synthesize sn-glycerol 3-phosphate. Second, the mitochondrial outer membrane enzyme glycerol-3-phosphate acyltransferase esterifies an acyl-group to the sn-1 position of sn-glycerol 3-phosphate to form 1-acyl-sn-glycerol 3-phosphate (lysophosphatidic acid or LPA). The next three steps are localized to the endoplasmic reticulum membrane. The enzyme 1-acyl-sn-glycerol-3-phosphate acyltransferase converts LPA into phosphatidic acid (1,2-diacyl-sn-glycerol 3-phosphate) by esterifying an acyl-group to the sn-2 position of the glycerol backbone. Next, magnesium-dependent phosphatidate phosphatase catalyzes the conversion of phosphatidic acid into diacylglycerol. Last, the enzyme diacylglycerol O-acyltransferase synthesizes triacylglycerol from diacylglycerol and a fatty acyl-CoA.

## References
PMID 16305752, PMID 16276094, PMID 11860120, PMID 19393038, PMID 11827942, PMID 12077321